Biotin metabolism in Saccharomyces cerevisiae S288C
Subsystem of The Consensus Genome-Scale Metabolic Model of Yeast (hongzhonglu/digital_cell_course), a genome-scale metabolic model of Saccharomyces cerevisiae S288C. It holds 3 reactions and 2 genes.

reaction | equation | compartment | EC | gene rule | PMID
8-amino-7-oxononanoate synthase | H+ + L-alanine + pimeloyl-CoA -> 8-amino-7-oxononanoate + CO2 + CoA | cytoplasm | - | - | 16269718
biotin-[acetyl-CoA-carboxylase] ligase | ATP + biotin + H+ -> biotinyl-5'-AMP + diphosphate | cytoplasm | 6.3.4.-, 6.3.4.10, 6.3.4.11, 6.3.4.15, 6.3.4.9 | BPL1 [YDL141W] | 9688262
dethiobiotin synthase | 7,8-diaminononanoate + ATP + CO2 <-> ADP + dethiobiotin + 3 H+ + phosphate | cytoplasm | 6.3.3.3 | BIO4 [YNR057C] | -

Genes: BPL1, BIO4